Glycerophospholipid metabolism in Corynebacterium ulcerans
Subsystem of 65058.66 (emmamglass/PATHGENN), a genome-scale metabolic model of Corynebacterium ulcerans. It holds 12 reactions and 13 genes.
The model file names no subsystems; reactions are grouped by the subsystem or pathway that their identifiers have in BiGG, VMH, KEGG or MetaCyc, so a group may be only a fragment of its pathway.
Gene identifiers with a prefix, such as cun:Cul210932_2178, appear to be sequence matches in KEGG and can belong to other species.

1. Glycerophosphodiester phosphodiesterase (Glycerophosphoethanolamine) (rxn29959_c), EC 3.1.4.2, 3.1.4.46
   Glycerophosphoethanolamine + H2O -> Aminoethanol + H+ + Glycerol-3-phosphate  (cytosol)
   Genes: cun:Cul210932_2178 or cun:Cul210932_2199

2. CDPdiacylglycerol:sn-glycerol-3-phosphate 3-phosphatidyltransferase (rxn06045_c), EC 2.7.8.5
   CDP-diacylglycerol + Glycerol-3-phosphate <-> Phosphatidylglycerophosphate + CMP + H+  (cytosol)
   Genes: cul:CULC22_01296 or cun:Cul210932_1437

3. RXN-6841 (rxn28327_c), EC 1.1.5.3, 1.1.99.5
   FAD + Glycerol-3-phosphate <-> Glycerone-phosphate + FADH2  (cytosol)
   Genes: cun:Cul210932_2075

4. 1.1.1.8-RXN (rxn37873_c), EC 1.1.1.94
   NAD + Glycerol-3-phosphate <-> NADH + H+ + Glycerone-phosphate  (cytosol)
   Genes: cun:Cul210932_1016

5. Glycerol-3-Phosphate Dehydrogenase (Nad(P)+)-(Nadp) (rxn31786_c), EC 1.1.1.94
   NADP + Glycerol-3-phosphate <-> NADPH + H+ + Glycerone-phosphate  (cytosol)
   Genes: cun:Cul210932_1016

6. CTP:sn-glycerol-3-phosphate cytidylyltransferase (rxn00621_c), EC 2.7.7.39
   CTP + Glycerol-3-phosphate <-> CDPglycerol + PPi  (cytosol)

7. Phosphatidylethanolamine phosphatidohydrolase (rxn06086_c), EC 3.1.4.4
   H2O + Phosphatidylethanolamine <-> H+ + Aminoethanol + 1,2-diacyl-sn-glycerol 3-phosphate  (cytosol)
   Genes: nhl:Nhal_1635

8. CTP:phosphatidate cytidyltransferase (rxn06043_c), EC 2.7.7.41
   CTP + 1,2-diacyl-sn-glycerol 3-phosphate <-> PPi + CDP-diacylglycerol  (cytosol)
   Genes: spib:G8759_14440 or cul:CULC22_01416

9. Phosphatidylcholine phosphatidohydrolase (rxn05963_c), EC 3.1.4.4
   Lecithin + H2O <-> H+ + Choline + 1,2-diacyl-sn-glycerol 3-phosphate  (cytosol)
   Genes: nhl:Nhal_1635

10. Sn-Glycero-3-Phosphocholine Glycerophosphohydrolase (rxn33398_c), EC 3.1.4.2, 3.1.4.46
   Glycerophosphocholine + H2O -> Choline + H+ + Glycerol-3-phosphate  (cytosol)
   Genes: cun:Cul210932_2178 or cun:Cul210932_2199

11. cardiolipin synthase (rxn07267_c), EC 2.7.8.-
   2 Phosphatidylglycerol <-> Cardiolipin + Glycerol  (cytosol)
   Genes: cue:CULC0102_2048 or xph:XppCFBP6546_13635

12. Phsophatidyl-L-serine carboxy-lyase (rxn06090_c), EC 4.1.1.65
   ps_BS + H+ <-> Phosphatidylethanolamine + CO2  (cytosol)
   Genes: laj:A0128_11655 or lst:LSS_02669